Cardiolipin Biosynthesis CL(12:0/14:0/22:0/22:1(11Z)) (PW006339)

Organism: Saccharomyces cerevisiae S288C
Source: YMDB

Reactions of these enzymes among the pathway's metabolites:
1. CDP-DG(16:0/16:0) + Glycerol 3-phosphate => PGP(16:0/16:0) + hydron + Cytidine monophosphate; enzyme: CDP-diacylglycerol--glycerol-3-phosphate 3-phosphatidyltransferase (PGS1)
2. PGP(16:0/16:0) + water => phosphate + PG(16:0/16:0); enzyme: Phosphatidylglycerophosphatase GEP4, mitochondrial (GEP4)
3. PG(16:0/16:0) + CDP-DG(16:0/16:0) => Cytidine monophosphate + Hydrogen Ion + CL(12:0/14:0/22:0/22:1(11Z)); enzyme: Cardiolipin synthase (CRD1)
4. CL(12:0/14:0/22:0/22:1(11Z)) => 1-MLCL(0:0/12:0/14:0/22:0); enzyme: Cld1p (N1P9W4)
5. PA(12:0/14:0) + Hydrogen Ion + Cytidine triphosphate => Pyrophosphate + CDP-DG(12:0/14:0); enzyme: Phosphatidate cytidylyltransferase (CDS1), Phosphatidate cytidylyltransferase, mitochondrial (TAM41)
6. CDP-DG(12:0/14:0) + Glycerol 3-phosphate => PGP(16:0/16:0) + Hydrogen Ion + Cytidine monophosphate; enzyme: CDP-diacylglycerol--glycerol-3-phosphate 3-phosphatidyltransferase (PGS1)
7. 2-MLCL(12:0/14:0/22:0/0:0) => CL(12:0/14:0/22:0/22:1(11Z)); enzyme: Taz1p (N1NWI7)

Proteins:
Probable 1-acyl-sn-glycerol-3-phosphate acyltransferase (SLC1, YDL052C, P33333); Glycerol-3-phosphate O-acyltransferase 1 (GPT1, YBL011W, P32784); Glycerol-3-phosphate O-acyltransferase 2 (GPT2, YKR067W, P36148); Lysophospholipid acyltransferase (ALE1, YOR175C, Q08548); CDP-diacylglycerol--glycerol-3-phosphate 3-phosphatidyltransferase (PGS1, YCL004W, P25578); Phosphatidate cytidylyltransferase (CDS1, YBR029C, P38221); Cardiolipin synthase (CRD1, YDL142C, Q07560); Lipase 5 (TGL5, YOR081C, Q12043); Lipase 4 (TGL4, YKR089C, P36165); Phosphatidylglycerophosphatase GEP4, mitochondrial (GEP4, YHR100C, P38812); Taz1p (N1NWI7); Cld1p (N1P9W4); Mitochondrial distribution and morphology protein 35 (MDM35, YKL053C-A, O60200); Mitochondrial distribution and morphology protein 10 (MDM10, YAL010C, P18409); Maintenance of mitochondrial morphology protein 1 (MMM1, YLL006W, P41800); Mitochondrial distribution and morphology protein 34 (MDM34, YGL219C, P53083); Phosphatidate cytidylyltransferase, mitochondrial (TAM41, YGR046W, P53230); Protein UPS1, mitochondrial (UPS1, YLR193C, Q05776); Lysophosphatidic acid:oleoyl-CoA acyltransferase 1 (LOA1, YPR139C, Q06508); Mitochondrial distribution and morphology protein 12 (MDM12, YOL009C, Q92328)

Metabolites:
Coenzyme A; Glycerol 3-phosphate; Pyrophosphate; LPA(16:0/0:0); Cytidine triphosphate; Palmityl-CoA; Dihydroxyacetone phosphate; Cytidine monophosphate; NADPH; NADP; hexadec-2-enoyl-CoA; palmitoyl-CoA; hydron; water; phosphate; PA(16:0/16:1(9Z)); CL(12:0/14:0/22:0/22:1(11Z)); 1-MLCL(0:0/12:0/14:0/22:0); 2-MLCL(12:0/14:0/22:0/0:0); CDP-DG(12:0/14:0); CDP-DG(16:0/16:0); PA(12:0/14:0); PGP(16:0/16:0); PG(16:0/16:0); Glycerone phosphate